Path2Models BMID000000142369: Fluorobenzoate degradation
Organism: Mycobacterium bovis BCG str. Korea 1168P
2 reactions and 2 genes.
The model assigns no subsystems; reactions are grouped by the KEGG pathway of their KEGG reaction, so a group may be only a fragment of its pathway. Arrows are two-way because the pipeline did not curate directions.

- H2O + 4-Fluoromuconolactone ⇌ 2 H(+) + maleylacetate + fluoride in the intracellular. 4-fluoromuconolactone lactonohydrolase (EC 3.1.1.45), encoded by K60_021330 or K60_028610. KEGG R08121.
- H2O + 5-Fluoromuconolactone ⇌ 2 H(+) + maleylacetate + fluoride in the intracellular. 5-fluoromuconolactone lactonohydrolase (EC 3.1.1.45), encoded by K60_021330 or K60_028610. KEGG R08120.

Genes: K60_021330, K60_028610